Cardiolipin Biosynthesis CL(15:0/25:0/a-25:0/a-25:0) (SMP0662831)

Organism: Rattus norvegicus
Category: Metabolite Pathway / Metabolic
Propagated by homology from SMP0222317

Description
Cardiolipin (CL) is an important component of the inner mitochondrial membrane where it constitutes about 20% of the total lipid composition. It is essential for the optimal function of numerous enzymes that are involved in mitochondrial energy metabolism (Wikipedia). Cardiolipin biosynthesis occurs mainly in the mitochondria, but there also exists an alternative synthesis route for CDP-diacylglycerol that takes place in the endoplasmic reticulum. This second route may supplement this pathway. All membrane-localized enzymes are coloured dark green in the image. First, dihydroxyacetone phosphate (or glycerone phosphate) from glycolysis is used by the cytosolic enzyme glycerol-3-phosphate dehydrogenase [NAD(+)] to synthesize sn-glycerol 3-phosphate. Second, the mitochondrial outer membrane enzyme glycerol-3-phosphate acyltransferase esterifies an acyl-group to the sn-1 position of sn-glycerol 3-phosphate to form 1-acyl-sn-glycerol 3-phosphate (lysophosphatidic acid or LPA). Third, the enzyme 1-acyl-sn-glycerol-3-phosphate acyltransferase converts LPA into phosphatidic acid (PA or 1,2-diacyl-sn-glycerol 3-phosphate) by esterifying an acyl-group to the sn-2 position of the glycerol backbone. PA is then transferred to the inner mitochondrial membrane to continue cardiolipin synthesis. Fourth, magnesium-dependent phosphatidate cytidylyltransferase catalyzes the conversion of PA into CDP-diacylglycerol. Fifth, CDP-diacylglycerol--glycerol-3-phosphate 3-phosphatidyltransferase synthesizes phosphatidylglycerophosphate (PGP). Sixth, phosphatidylglycerophosphatase and protein-tyrosine phosphatase dephosphorylates PGP to form phosphatidylglycerol (PG). Last, cardiolipin synthase catalyzes the synthesis of cardiolipin by transferring a phosphatidyl group from a second CDP-diacylglycerol to PG. It requires a divalent metal cation cofactor.

References
PMID 15057822, PMID 22673903, PMID 15489334, PMID 15632090